One subsystem of Nostoc-punctiforme (paromita98/RECONSTRUCTION-OF-GENOME-SCALE-METABOLIC-MODEL), a genome-scale metabolic model of Nostoc punctiforme: 4 reactions and 2 genes.

reaction | equation | compartment | EC | gene rule | PMID
5-Methyltetrahydropteroyltri-L-glutamate:L-homocysteine S-methyltransferase | Homocysteine + 5-Methyltetrahydropteroyltri-L-glutamate -> L-Methionine + Tetrahydropteroyltri-L-glutamate | cytosol | 2.1.1.14 | - | -
ATP:L-methionine S-adenosyltransferase | H2O + ATP + L-Methionine -> PPi + Phosphate + H+ + S-Adenosyl-L-methionine | cytosol | 2.5.1.6, 2.4.2.13 | NC_010628_1_3412992_3414215 | -
5-methyltetrahydropteroyltri-L-glutamate:L-selenohomocysteine Se-methyltransferase | 5-Methyltetrahydropteroyltri-L-glutamate + Selenohomocysteine <-> Tetrahydropteroyltri-L-glutamate + Selenomethionine | cytosol | 2.1.1.13 | NC_010628_1_99053_102535 | -
ATP:L-selenomethione S-adenosyltransferase | H2O + ATP + Selenomethionine -> PPi + Phosphate + H+ + Se-Adenosylselenomethionine | cytosol | 2.5.1.6, 2.4.2.13 | NC_010628_1_3412992_3414215 | -

Subsystem: S-adenosyl-L-methionine cycle II